Galactose metabolism in Staphylococcus epidermidis SK135
Subsystem of AGORA2 Staphylococcus epidermidis SK135, a genome-scale metabolic model of Staphylococcus epidermidis SK135, version 2.01. It holds 6 reactions and 10 genes.

1. 6-phospho-beta-galactosidase (6PGALSZ2i), EC 3.2.1.85
   Water + Lactose 6-phosphate <=> 6-Phospho-D-galactose + beta D-glucose  (cytosol)
   Genes: HMPREF0797_RS07330 or lacG

2. galactose-6-phosphate isomerase (GAL6PI), EC 5.3.1.26
   6-Phospho-D-galactose <=> D-Tagatose 6-phosphate  (cytosol)
   Genes: HMPREF0797_RS07360 or HMPREF0797_RS07355

3. 2-dehydro-3-deoxy-6-phosphogalactonate aldolase (DDPGALA), EC 4.1.2.21
   2-Dehydro-3-deoxy-D-galactonate 6-phosphate <=> Glyceraldehyde 3-phosphate + Pyruvate  (cytosol)
   Genes: folB or HMPREF0797_RS07010

4. Tagatose-bisphosphate aldolase (TGBPA), EC 4.1.2.40
   D-Tagatose 1,6-biphosphate <=> Dihydroxyacetone phosphate + Glyceraldehyde 3-phosphate  (cytosol)
   Genes: HMPREF0797_RS07345

5. UTP-Glucose-1-Phosphate Uridylyltransferase (GALU), EC 2.7.7.9
   D-Glucose 1-phosphate + proton + UTP <=> Diphosphate + UDPglucose  (cytosol)
   Genes: WP_001831553.1 or HMPREF0797_RS08535

6. UDPglucose 4-Epimerase (UDPG4E), EC 5.1.3.2
   UDPglucose <=> UDP-D-galactose(2-)  (cytosol)
   Genes: EQW00_RS11050